Pinene, camphor and geraniol degradation - Staphylococcus aureus 04-02981 (MRSA)
KEGG pathway suy00907
Organism: Staphylococcus aureus 04-02981 (MRSA) (Prokaryotes > Bacteria > Bacilli > Staphylococcus)
Projected from a reference pathway through KEGG orthologs, so not all of it need apply to this organism.
Class: Metabolism > Metabolism of terpenoids and polyketides

Reactions
- 7-Methyl-3-oxo-6-octenoyl-CoA => 5-Methylhex-4-enoyl-CoA. 7-Methyl-3-oxo-6-octenoyl-CoA + CoA <=> 5-Methylhex-4-enoyl-CoA + Acetyl-CoA (R08091, EC 2.3.1.16). Catalysed by acetyl-CoA acyltransferase: SA2981_0231.
- 5-Methyl-3-oxo-4-hexenoyl-CoA => 3-Methylcrotonyl-CoA. 5-Methyl-3-oxo-4-hexenoyl-CoA + CoA <=> 3-Methylcrotonyl-CoA + Acetyl-CoA (R08095, EC 2.3.1.16). Catalysed by acetyl-CoA acyltransferase: SA2981_0231.
